A KEGG organism pathway
Organism: Synechocystis sp. PCC 6803 GT-I (Prokaryotes > Bacteria > Cyanobacteriota > Synechocystis)
The steps and any description are KEGG's general ones. This genome's genes are matched to them by orthology.

## Reaction sequence 1
Step 1: Nitrate => Nitrite. Nitrite + H2O + 2 Oxidized ferredoxin <=> Nitrate + 2 Reduced ferredoxin (R00791, EC 1.7.7.2). Catalysed by ferredoxin-nitrate reductase: narB (SYNGTI_0914).
Step 2: Nitrite => Ammonia. Ammonia + 2 H2O + 6 Oxidized ferredoxin <=> Nitrite + 6 Reduced ferredoxin + 6 H+ (R00790, EC 1.7.7.1). Catalysed by ferredoxin-nitrite reductase: nirA (SYNGTI_2484).

## Further reactions
- Nitric oxide => Nitrous oxide. 2 Nitric oxide + 2 Ferrocytochrome c + 2 H+ <=> Nitrous oxide + 2 Ferricytochrome c + H2O (R00294, EC 1.7.2.5). Catalysed by nitric oxide reductase subunit B: norB (SYNGTI_3088).

This pathway is Nitrogen cycle - Synechocystis sp. PCC 6803 GT-I.
KEGG pathway syt01310
Class: Pathway map

## Modules complete in this genome
- Assimilatory nitrate reduction, nitrate => ammonia (M00531)
